Streptomycin biosynthesis in Bifidobacterium longum subsp. infantis (strain ATCC 15697 / DSM 20088 / JCM 1222 / NCTC 11817 / S12)
Subsystem of Path2Models BMID000000141693, a genome-scale metabolic model of Bifidobacterium longum subsp. infantis (strain ATCC 15697 / DSM 20088 / JCM 1222 / NCTC 11817 / S12). It holds 4 reactions and 6 genes.
The model assigns no subsystems; reactions are grouped by the KEGG pathway of their KEGG reaction, so a group may be only a fragment of its pathway. Arrows are two-way because the pipeline did not curate directions.

1. ATP:D-glucose 6-phosphotransferase (MNXR2720_i), EC 2.7.1.1, 2.7.1.2
   H(+) + beta-D-glucose 6-phosphate(2-) + ADP ⇌ ATP + D-glucopyranose  (intracellular)
   Genes: Blon_0565 or Blon_0644 or Blon_2401
   KEGG R00299

2. 1D-myo-Inositol 3-phosphate phosphohydrolase (MNXR3546_i), EC 3.1.3.25
   H2O + 1D-myo-inositol 3-phosphate(2-) ⇌ myo-inositol + phosphate  (intracellular)
   Genes: Blon_2126
   KEGG R01187

3. dTDPglucose 4,6-hydro-lyase (MNXR5009_i), EC 4.2.1.46
   H2O + dTDP-4-dehydro-6-deoxy-alpha-D-glucose ⇌ dTDP-alpha-D-glucose  (intracellular)
   Genes: Blon_2390
   KEGG R06513

4. alpha-D-Glucose 1-phosphate 1,6-phosphomutase (MNXR53829_i), EC 5.4.2.2, 5.4.2.5
   beta-D-glucose 6-phosphate(2-) ⇌ alpha-D-glucose 1-phosphate(2-)  (intracellular)
   Genes: Blon_2184
   KEGG R08639